Cardiolipin Biosynthesis CL(20:2(11Z,14Z)/20:5(5Z,8Z,11Z,14Z,17Z)/22:6(4Z,7Z,10Z,13Z,16Z,19Z)/20:4(5Z,8Z,11Z,14Z)) (SMP0251690)

Organism: Homo sapiens
Category: Metabolite Pathway / Metabolic

Summary
Cardiolipin (CL) is an important component of the inner mitochondrial membrane where it constitutes about 20% of the total lipid composition. It is essential for the optimal function of numerous enzymes that are involved in mitochondrial energy metabolism (Wikipedia). Cardiolipin biosynthesis occurs mainly in the mitochondria, but there also exists an alternative synthesis route for CDP-diacylglycerol that takes place in the endoplasmic reticulum. This second route may supplement this pathway. All membrane-localized enzymes are coloured dark green in the image. First, dihydroxyacetone phosphate (or glycerone phosphate) from glycolysis is used by the cytosolic enzyme glycerol-3-phosphate dehydrogenase [NAD(+)] to synthesize sn-glycerol 3-phosphate. Second, the mitochondrial outer membrane enzyme glycerol-3-phosphate acyltransferase esterifies an acyl-group to the sn-1 position of sn-glycerol 3-phosphate to form 1-acyl-sn-glycerol 3-phosphate (lysophosphatidic acid or LPA). Third, the enzyme 1-acyl-sn-glycerol-3-phosphate acyltransferase converts LPA into phosphatidic acid (PA or 1,2-diacyl-sn-glycerol 3-phosphate) by esterifying an acyl-group to the sn-2 position of the glycerol backbone. PA is then transferred to the inner mitochondrial membrane to continue cardiolipin synthesis. Fourth, magnesium-dependent phosphatidate cytidylyltransferase catalyzes the conversion of PA into CDP-diacylglycerol. Fifth, CDP-diacylglycerol--glycerol-3-phosphate 3-phosphatidyltransferase synthesizes phosphatidylglycerophosphate (PGP). Sixth, phosphatidylglycerophosphatase and protein-tyrosine phosphatase dephosphorylates PGP to form phosphatidylglycerol (PG). Last, cardiolipin synthase catalyzes the synthesis of cardiolipin by transferring a phosphatidyl group from a second CDP-diacylglycerol to PG. It requires a divalent metal cation cofactor.

Proteins
Glycerol-3-phosphate dehydrogenase [NAD(+)], cytoplasmic (GPD1, P21695); 1-Acyl-sn-glycerol-3-phosphate acyltransferase epsilon (AGPAT5, Q9NUQ2); Phosphatidate cytidylyltransferase 2 (CDS2, O95674); CDP-diacylglycerol--glycerol-3-phosphate 3-phosphatidyltransferase, mitochondrial (PGS1, Q32NB8); Phosphatidylglycerophosphatase and protein-tyrosine phosphatase 1 (PTPMT1, Q8WUK0); Cardiolipin synthase (CRLS1, Q9UJA2); Glycerol-3-phosphate acyltransferase

Genes in the diagram
GPAM

Metabolites
CDP-DG(22:6(4Z,7Z,10Z,13Z,16Z,19Z)/20:4(5Z,8Z,11Z,14Z)); Coenzyme A; Cytidine monophosphate; Cytidine triphosphate; Dihydroxyacetone phosphate; Eicosadienoyl-CoA; Eicosapentaenoyl-CoA; Glycerol 3-phosphate; Hydrogen Ion; LysoPA(20:2(11Z,14Z)/0:0); NAD; NADH; PA(20:2(11Z,14Z)/20:5(5Z,8Z,11Z,14Z,17Z)); PG(16:0/16:0); Phosphate; Pyrophosphate; Water

Reactions among these elements
1. Dihydroxyacetone phosphate + NADH => Glycerol 3-phosphate + NAD; catalyst: Glycerol-3-phosphate dehydrogenase [NAD(+)], cytoplasmic (GPD1)
2. Eicosadienoyl-CoA + Glycerol 3-phosphate => Coenzyme A + LysoPA(20:2(11Z,14Z)/0:0); catalyst: Glycerol-3-phosphate acyltransferase (GPAM)
3. LysoPA(20:2(11Z,14Z)/0:0) + Eicosapentaenoyl-CoA => Coenzyme A + PA(20:2(11Z,14Z)/20:5(5Z,8Z,11Z,14Z,17Z)); catalyst: 1-Acyl-sn-glycerol-3-phosphate acyltransferase epsilon

References
PMID 16678169, PMID 21173190, PMID 22409430, PMID 18238778, PMID 16460752, PMID 24549054, PMID 7772607, PMID 14702039, PMID 17974005